Pathway: Sesquiterpenoid and triterpenoid biosynthesis - Cupriavidus sp. EM10
KEGG pathway cupe00909
Organism: Cupriavidus sp. EM10 (Prokaryotes > Bacteria > Betaproteobacteria > Cupriavidus)
Derived from the reference map by orthology, which does not show that the pathway is active here.
Only part of this genome's gene assignments is listed here.
Class: Metabolism > Metabolism of terpenoids and polyketides

Reactions
Squalene <=> Diploptene (R07322, EC 5.4.99.17). Catalysed by squalene-hopene/tetraprenyl-beta-curcumene cyclase: shc (KLP38_19720).
Squalene => Diplopterol. Squalene + H2O <=> Diplopterol (R07323, EC 4.2.1.129). Catalysed by squalene-hopene/tetraprenyl-beta-curcumene cyclase: shc.
